reductive acetyl coenzyme A pathway I (homoacetogenic bacteria) in an organism or community that the file does not name
Subsystem of MAG1 (Sahak212/metabolic_models), a genome-scale metabolic model of an organism or community that the file does not name. It holds 9 reactions and 4 genes.

reaction | equation | compartment | EC | gene rule | PMID
Formate:NADP+ oxidoreductase | NADP + Formate -> CO2 + NADPH | cytosol | 1.17.1.10 | - | -
5,10-methylenetetrahydrofolate:NADP+ oxidoreductase | NADP + 5-10-Methylenetetrahydrofolate <-> NADPH + 5-10-Methenyltetrahydrofolate | cytosol | 1.5.1.5 | gnl_Prokka_MAG1_2_228154_228963 | -
5,10-Methenyltetrahydrofolate 5-hydrolase(decyclizing) | H2O + 5-10-Methenyltetrahydrofolate <-> H+ + 10-Formyltetrahydrofolate | cytosol | 3.5.4.9 | gnl_Prokka_MAG1_2_228154_228963 | -
acetyl-CoA:corrinoid protein O-acetyltransferase | 2 H+ + Acetyl-CoA + Corrinoid <-> CoA + Methylcorrinoid + CO | cytosol | 2.3.1.169 | gnl_Prokka_MAG1_2_2046499_2047707 | -
carbon-monoxide,water:ferredoxin oxidoreductase | H2O + 2 Oxidizedferredoxin + CO <-> 3 H+ + CO2 + 2 Reducedferredoxin | cytosol | 1.2.7.4 | gnl_Prokka_MAG1_2_2334607_2332718 | -
5-methyltetrahydrofolate:ferredoxin oxidoreductase | 2 H+ + 5-10-Methylenetetrahydrofolate + 2 Reducedferredoxin -> 5-Methyltetrahydrofolate + 2 Oxidizedferredoxin | cytosol | 1.5.7.1 | - | -
5-Methyltetrahydrofolate:Corrinoid Co-methyltransferase | H+ + 5-Methyltetrahydrofolate + Corrinoid <-> Tetrahydrofolate + Methylcorrinoid | cytosol | 2.1.1.258 | gnl_Prokka_MAG1_2_1433913_1435334 | -
Formate:tetrahydrofolate ligase (ADP-forming) | ATP + Formate + Tetrahydrofolate -> ADP + Phosphate + 10-Formyltetrahydrofolate | cytosol | 6.3.4.3 | - | -
carbon monoxide dehydrogenase/acetyl-CoA synthase (CODH/ACS) | H+ + Acetyl-CoA + H4MPT -> CoA + 5-Methyl-H4MPT + CO | cytosol | 1.2.7.4 | gnl_Prokka_MAG1_2_2334607_2332718 or gnl_Prokka_MAG1_2_2046499_2047707 | -

Genes: gnl_Prokka_MAG1_2_228154_228963, gnl_Prokka_MAG1_2_1433913_1435334, gnl_Prokka_MAG1_2_2334607_2332718, gnl_Prokka_MAG1_2_2046499_2047707